1-acyl-sn-glycerol-3-phosphate acyltransferase delta (gene AGPAT4, UniProt Q9NRZ5, HMDBP04526, locus 6q26); also called 1-AGP acyltransferase 4, 1-AGPAT 4, 1-acylglycerol-3-phosphate O-acyltransferase 4, LPAAT-delta, Lysophosphatidic acid acyltransferase delta (part 6 of 11)

Organism: Homo sapiens

Associated metabolites
PA(20:4(5Z,8Z,11Z,14Z)/16:1(9Z)); PA(20:4(5Z,8Z,11Z,14Z)/18:0); PA(20:4(5Z,8Z,11Z,14Z)/18:1(11Z)); PA(20:4(5Z,8Z,11Z,14Z)/18:1(12Z)-2OH(9,10)); PA(20:4(5Z,8Z,11Z,14Z)/18:1(12Z)-O(9S,10R)); PA(20:4(5Z,8Z,11Z,14Z)/18:1(9Z)); PA(20:4(5Z,8Z,11Z,14Z)/18:1(9Z)-O(12,13)); PA(20:4(5Z,8Z,11Z,14Z)/18:2(10E,12Z)+=O(9)); PA(20:4(5Z,8Z,11Z,14Z)/18:2(9Z,11E)+=O(13)); PA(20:4(5Z,8Z,11Z,14Z)/18:2(9Z,12Z)); PA(20:4(5Z,8Z,11Z,14Z)/18:3(10,12,15)-OH(9)); PA(20:4(5Z,8Z,11Z,14Z)/18:3(6Z,9Z,12Z)); PA(20:4(5Z,8Z,11Z,14Z)/18:3(9,11,15)-OH(13)); PA(20:4(5Z,8Z,11Z,14Z)/18:3(9Z,12Z,15Z)); PA(20:4(5Z,8Z,11Z,14Z)/18:4(6Z,9Z,12Z,15Z)); PA(20:4(5Z,8Z,11Z,14Z)/20:0); PA(20:4(5Z,8Z,11Z,14Z)/20:1(11Z)); PA(20:4(5Z,8Z,11Z,14Z)/20:2(11Z,14Z)); PA(20:4(5Z,8Z,11Z,14Z)/20:3(5Z,11Z,14Z)-O(8,9)); PA(20:4(5Z,8Z,11Z,14Z)/20:3(5Z,8Z,11Z)); PA(20:4(5Z,8Z,11Z,14Z)/20:3(5Z,8Z,11Z)-O(14R,15S)); PA(20:4(5Z,8Z,11Z,14Z)/20:3(5Z,8Z,14Z)-O(11S,12R)); PA(20:4(5Z,8Z,11Z,14Z)/20:3(6,8,11)-OH(5)); PA(20:4(5Z,8Z,11Z,14Z)/20:3(8Z,11Z,14Z)); PA(20:4(5Z,8Z,11Z,14Z)/20:3(8Z,11Z,14Z)-2OH(5,6)); PA(20:4(5Z,8Z,11Z,14Z)/20:3(8Z,11Z,14Z)-O(5,6)); PA(20:4(5Z,8Z,11Z,14Z)/20:4(5E,8Z,12Z,14Z)-OH(11R)); PA(20:4(5Z,8Z,11Z,14Z)/20:4(5Z,7E,11Z,14Z)-OH(9)); PA(20:4(5Z,8Z,11Z,14Z)/20:4(5Z,8Z,10E,14Z)-OH(12S)); PA(20:4(5Z,8Z,11Z,14Z)/20:4(5Z,8Z,11Z,13E)+=O(15)); PA(20:4(5Z,8Z,11Z,14Z)/20:4(5Z,8Z,11Z,13E)-OH(15S)); PA(20:4(5Z,8Z,11Z,14Z)/20:4(5Z,8Z,11Z,14Z)); PA(20:4(5Z,8Z,11Z,14Z)/20:4(5Z,8Z,11Z,14Z)-OH(16R)); PA(20:4(5Z,8Z,11Z,14Z)/20:4(5Z,8Z,11Z,14Z)-OH(17)); PA(20:4(5Z,8Z,11Z,14Z)/20:4(5Z,8Z,11Z,14Z)-OH(18R)); PA(20:4(5Z,8Z,11Z,14Z)/20:4(5Z,8Z,11Z,14Z)-OH(19S)); PA(20:4(5Z,8Z,11Z,14Z)/20:4(5Z,8Z,11Z,14Z)-OH(20)); PA(20:4(5Z,8Z,11Z,14Z)/20:4(6E,8Z,11Z,13E)-2OH(5S,15S)); PA(20:4(5Z,8Z,11Z,14Z)/20:4(6E,8Z,11Z,14Z)+=O(5)); PA(20:4(5Z,8Z,11Z,14Z)/20:4(6E,8Z,11Z,14Z)-OH(5S)); PA(20:4(5Z,8Z,11Z,14Z)/20:4(6Z,8E,10E,14Z)-2OH(5S,12R)); PA(20:4(5Z,8Z,11Z,14Z)/20:4(7E,9E,11Z,13E)-3OH(5S,6R,15S)); PA(20:4(5Z,8Z,11Z,14Z)/20:4(8Z,11Z,14Z,17Z)); PA(20:4(5Z,8Z,11Z,14Z)/20:4(8Z,11Z,14Z,17Z)-2OH(5S,6R)); PA(20:4(5Z,8Z,11Z,14Z)/20:5(5Z,8Z,10E,14Z,17Z)-OH(12)); PA(20:4(5Z,8Z,11Z,14Z)/20:5(5Z,8Z,11Z,14Z,16E)-OH(18)); PA(20:4(5Z,8Z,11Z,14Z)/20:5(5Z,8Z,11Z,14Z,16E)-OH(18R)); PA(20:4(5Z,8Z,11Z,14Z)/20:5(5Z,8Z,11Z,14Z,17Z)); PA(20:4(5Z,8Z,11Z,14Z)/20:5(6E,8Z,11Z,14Z,17Z)-OH(5)); PA(20:4(5Z,8Z,11Z,14Z)/20:5(7Z,9Z,11E,13E,17Z)-3OH(5,6,15)); PA(20:4(5Z,8Z,11Z,14Z)/22:0); PA(20:4(5Z,8Z,11Z,14Z)/22:1(13Z)); PA(20:4(5Z,8Z,11Z,14Z)/22:2(13Z,16Z)); PA(20:4(5Z,8Z,11Z,14Z)/22:4(7Z,10Z,13Z,16Z)); PA(20:4(5Z,8Z,11Z,14Z)/22:5(4Z,7Z,10Z,13Z,16Z)); PA(20:4(5Z,8Z,11Z,14Z)/22:5(4Z,7Z,10Z,13Z,19Z)-O(16,17)); PA(20:4(5Z,8Z,11Z,14Z)/22:5(7Z,10Z,13Z,16Z,19Z)); PA(20:4(5Z,8Z,11Z,14Z)/22:6(4Z,7Z,10Z,12E,16Z,19Z)-OH(14)); PA(20:4(5Z,8Z,11Z,14Z)/22:6(4Z,7Z,10Z,13E,15E,19Z)-OH(17)); PA(20:4(5Z,8Z,11Z,14Z)/22:6(4Z,7Z,10Z,13Z,16Z,19Z)); PA(20:4(5Z,8Z,11Z,14Z)/22:6(4Z,7Z,11E,13Z,15E,19Z)-2OH(10S,17)); PA(20:4(5Z,8Z,11Z,14Z)/22:6(4Z,8Z,10Z,13Z,16Z,19Z)-OH(7)); PA(20:4(5Z,8Z,11Z,14Z)/22:6(5Z,7Z,10Z,13Z,16Z,19Z)-OH(4)); PA(20:4(5Z,8Z,11Z,14Z)/22:6(5Z,8E,10Z,13Z,15E,19Z)-2OH(7S, 17S)); PA(20:4(5Z,8Z,11Z,14Z)/24:0); PA(20:4(5Z,8Z,11Z,14Z)/24:1(15Z)); PA(20:4(5Z,8Z,11Z,14Z)/5-iso PGF2VI); PA(20:4(5Z,8Z,11Z,14Z)/6 keto-PGF1alpha); PA(20:4(5Z,8Z,11Z,14Z)/LTE4); PA(20:4(5Z,8Z,11Z,14Z)/PGD1); PA(20:4(5Z,8Z,11Z,14Z)/PGD2); PA(20:4(5Z,8Z,11Z,14Z)/PGE1); PA(20:4(5Z,8Z,11Z,14Z)/PGE2); PA(20:4(5Z,8Z,11Z,14Z)/PGF1alpha); PA(20:4(5Z,8Z,11Z,14Z)/PGF2alpha); PA(20:4(5Z,8Z,11Z,14Z)/PGJ2); PA(20:4(5Z,8Z,11Z,14Z)/TXB2); PA(20:4(6E,8Z,11Z,13E)-2OH(5S,15S)/10:0); PA(20:4(6E,8Z,11Z,13E)-2OH(5S,15S)/12:0); PA(20:4(6E,8Z,11Z,13E)-2OH(5S,15S)/13:0); PA(20:4(6E,8Z,11Z,13E)-2OH(5S,15S)/14:0); PA(20:4(6E,8Z,11Z,13E)-2OH(5S,15S)/14:1(9Z)); PA(20:4(6E,8Z,11Z,13E)-2OH(5S,15S)/15:0); PA(20:4(6E,8Z,11Z,13E)-2OH(5S,15S)/16:0); PA(20:4(6E,8Z,11Z,13E)-2OH(5S,15S)/16:1(9Z)); PA(20:4(6E,8Z,11Z,13E)-2OH(5S,15S)/17:0); PA(20:4(6E,8Z,11Z,13E)-2OH(5S,15S)/18:0); PA(20:4(6E,8Z,11Z,13E)-2OH(5S,15S)/18:1(11Z)); PA(20:4(6E,8Z,11Z,13E)-2OH(5S,15S)/18:1(9Z)); PA(20:4(6E,8Z,11Z,13E)-2OH(5S,15S)/18:2(9Z,11Z)); PA(20:4(6E,8Z,11Z,13E)-2OH(5S,15S)/18:2(9Z,12Z)); PA(20:4(6E,8Z,11Z,13E)-2OH(5S,15S)/18:3(6Z,9Z,12Z)); PA(20:4(6E,8Z,11Z,13E)-2OH(5S,15S)/18:3(9Z,12Z,15Z)); PA(20:4(6E,8Z,11Z,13E)-2OH(5S,15S)/18:4(6Z,9Z,12Z,15Z)); PA(20:4(6E,8Z,11Z,13E)-2OH(5S,15S)/19:0); PA(20:4(6E,8Z,11Z,13E)-2OH(5S,15S)/19:2(10Z,13Z)); PA(20:4(6E,8Z,11Z,13E)-2OH(5S,15S)/20:0); PA(20:4(6E,8Z,11Z,13E)-2OH(5S,15S)/20:1(11Z)); PA(20:4(6E,8Z,11Z,13E)-2OH(5S,15S)/20:2(11Z,14Z)); PA(20:4(6E,8Z,11Z,13E)-2OH(5S,15S)/20:3(5Z,8Z,11Z)); PA(20:4(6E,8Z,11Z,13E)-2OH(5S,15S)/20:3(8Z,11Z,14Z)); PA(20:4(6E,8Z,11Z,13E)-2OH(5S,15S)/20:4(5Z,8Z,11Z,14Z)); PA(20:4(6E,8Z,11Z,13E)-2OH(5S,15S)/20:4(8Z,11Z,14Z,17Z)); PA(20:4(6E,8Z,11Z,13E)-2OH(5S,15S)/20:5(5Z,8Z,11Z,14Z,17Z)); PA(20:4(6E,8Z,11Z,13E)-2OH(5S,15S)/21:0); PA(20:4(6E,8Z,11Z,13E)-2OH(5S,15S)/22:0); PA(20:4(6E,8Z,11Z,13E)-2OH(5S,15S)/22:1(13Z)); PA(20:4(6E,8Z,11Z,13E)-2OH(5S,15S)/22:2(13Z,16Z)); PA(20:4(6E,8Z,11Z,13E)-2OH(5S,15S)/22:4(7Z,10Z,13Z,16Z)); PA(20:4(6E,8Z,11Z,13E)-2OH(5S,15S)/22:5(4Z,7Z,10Z,13Z,16Z)); PA(20:4(6E,8Z,11Z,13E)-2OH(5S,15S)/22:5(7Z,10Z,13Z,16Z,19Z)); PA(20:4(6E,8Z,11Z,13E)-2OH(5S,15S)/22:6(4Z,7Z,10Z,13Z,16Z,19Z)); PA(20:4(6E,8Z,11Z,13E)-2OH(5S,15S)/24:0); PA(20:4(6E,8Z,11Z,13E)-2OH(5S,15S)/24:1(15Z)); PA(20:4(6E,8Z,11Z,13E)-2OH(5S,15S)/2:0); PA(20:4(6E,8Z,11Z,13E)-2OH(5S,15S)/8:0); PA(20:4(6E,8Z,11Z,13E)-2OH(5S,15S)/a-13:0); PA(20:4(6E,8Z,11Z,13E)-2OH(5S,15S)/a-15:0); PA(20:4(6E,8Z,11Z,13E)-2OH(5S,15S)/a-17:0); PA(20:4(6E,8Z,11Z,13E)-2OH(5S,15S)/a-21:0); PA(20:4(6E,8Z,11Z,13E)-2OH(5S,15S)/a-25:0); PA(20:4(6E,8Z,11Z,13E)-2OH(5S,15S)/i-12:0); PA(20:4(6E,8Z,11Z,13E)-2OH(5S,15S)/i-13:0); PA(20:4(6E,8Z,11Z,13E)-2OH(5S,15S)/i-14:0); PA(20:4(6E,8Z,11Z,13E)-2OH(5S,15S)/i-15:0); PA(20:4(6E,8Z,11Z,13E)-2OH(5S,15S)/i-16:0); PA(20:4(6E,8Z,11Z,13E)-2OH(5S,15S)/i-17:0); PA(20:4(6E,8Z,11Z,13E)-2OH(5S,15S)/i-18:0); PA(20:4(6E,8Z,11Z,13E)-2OH(5S,15S)/i-19:0); PA(20:4(6E,8Z,11Z,13E)-2OH(5S,15S)/i-20:0); PA(20:4(6E,8Z,11Z,13E)-2OH(5S,15S)/i-21:0); PA(20:4(6E,8Z,11Z,13E)-2OH(5S,15S)/i-22:0); PA(20:4(6E,8Z,11Z,13E)-2OH(5S,15S)/i-24:0); PA(20:4(6E,8Z,11Z,13E)-2OH(5S,15S)/P-16:0); PA(20:4(6E,8Z,11Z,14Z)+=O(5)/10:0); PA(20:4(6E,8Z,11Z,14Z)+=O(5)/12:0); PA(20:4(6E,8Z,11Z,14Z)+=O(5)/13:0); PA(20:4(6E,8Z,11Z,14Z)+=O(5)/14:0); PA(20:4(6E,8Z,11Z,14Z)+=O(5)/14:1(9Z)); PA(20:4(6E,8Z,11Z,14Z)+=O(5)/15:0); PA(20:4(6E,8Z,11Z,14Z)+=O(5)/16:0); PA(20:4(6E,8Z,11Z,14Z)+=O(5)/16:1(9Z)); PA(20:4(6E,8Z,11Z,14Z)+=O(5)/17:0); PA(20:4(6E,8Z,11Z,14Z)+=O(5)/18:0); PA(20:4(6E,8Z,11Z,14Z)+=O(5)/18:1(11Z)); PA(20:4(6E,8Z,11Z,14Z)+=O(5)/18:1(9Z)); PA(20:4(6E,8Z,11Z,14Z)+=O(5)/18:2(9Z,11Z)); PA(20:4(6E,8Z,11Z,14Z)+=O(5)/18:2(9Z,12Z)); PA(20:4(6E,8Z,11Z,14Z)+=O(5)/18:3(6Z,9Z,12Z)); PA(20:4(6E,8Z,11Z,14Z)+=O(5)/18:3(9Z,12Z,15Z)); PA(20:4(6E,8Z,11Z,14Z)+=O(5)/18:4(6Z,9Z,12Z,15Z)); PA(20:4(6E,8Z,11Z,14Z)+=O(5)/19:0); PA(20:4(6E,8Z,11Z,14Z)+=O(5)/19:2(10Z,13Z)); PA(20:4(6E,8Z,11Z,14Z)+=O(5)/20:0); PA(20:4(6E,8Z,11Z,14Z)+=O(5)/20:1(11Z)); PA(20:4(6E,8Z,11Z,14Z)+=O(5)/20:2(11Z,14Z)); PA(20:4(6E,8Z,11Z,14Z)+=O(5)/20:3(5Z,8Z,11Z)); PA(20:4(6E,8Z,11Z,14Z)+=O(5)/20:3(8Z,11Z,14Z)); PA(20:4(6E,8Z,11Z,14Z)+=O(5)/20:4(5Z,8Z,11Z,14Z)); PA(20:4(6E,8Z,11Z,14Z)+=O(5)/20:4(8Z,11Z,14Z,17Z)); PA(20:4(6E,8Z,11Z,14Z)+=O(5)/20:5(5Z,8Z,11Z,14Z,17Z)); PA(20:4(6E,8Z,11Z,14Z)+=O(5)/21:0); PA(20:4(6E,8Z,11Z,14Z)+=O(5)/22:0); PA(20:4(6E,8Z,11Z,14Z)+=O(5)/22:1(13Z)); PA(20:4(6E,8Z,11Z,14Z)+=O(5)/22:2(13Z,16Z)); PA(20:4(6E,8Z,11Z,14Z)+=O(5)/22:4(7Z,10Z,13Z,16Z)); PA(20:4(6E,8Z,11Z,14Z)+=O(5)/22:5(4Z,7Z,10Z,13Z,16Z)); PA(20:4(6E,8Z,11Z,14Z)+=O(5)/22:5(7Z,10Z,13Z,16Z,19Z)); PA(20:4(6E,8Z,11Z,14Z)+=O(5)/22:6(4Z,7Z,10Z,13Z,16Z,19Z)); PA(20:4(6E,8Z,11Z,14Z)+=O(5)/24:0); PA(20:4(6E,8Z,11Z,14Z)+=O(5)/24:1(15Z)); PA(20:4(6E,8Z,11Z,14Z)+=O(5)/2:0); PA(20:4(6E,8Z,11Z,14Z)+=O(5)/8:0); PA(20:4(6E,8Z,11Z,14Z)+=O(5)/a-13:0); PA(20:4(6E,8Z,11Z,14Z)+=O(5)/a-15:0); PA(20:4(6E,8Z,11Z,14Z)+=O(5)/a-17:0); PA(20:4(6E,8Z,11Z,14Z)+=O(5)/a-21:0); PA(20:4(6E,8Z,11Z,14Z)+=O(5)/a-25:0); PA(20:4(6E,8Z,11Z,14Z)+=O(5)/i-12:0); PA(20:4(6E,8Z,11Z,14Z)+=O(5)/i-13:0); PA(20:4(6E,8Z,11Z,14Z)+=O(5)/i-14:0); PA(20:4(6E,8Z,11Z,14Z)+=O(5)/i-15:0); PA(20:4(6E,8Z,11Z,14Z)+=O(5)/i-16:0); PA(20:4(6E,8Z,11Z,14Z)+=O(5)/i-17:0); PA(20:4(6E,8Z,11Z,14Z)+=O(5)/i-18:0); PA(20:4(6E,8Z,11Z,14Z)+=O(5)/i-19:0); PA(20:4(6E,8Z,11Z,14Z)+=O(5)/i-20:0); PA(20:4(6E,8Z,11Z,14Z)+=O(5)/i-21:0); PA(20:4(6E,8Z,11Z,14Z)+=O(5)/i-22:0); PA(20:4(6E,8Z,11Z,14Z)+=O(5)/i-24:0); PA(20:4(6E,8Z,11Z,14Z)+=O(5)/P-16:0); PA(20:4(6E,8Z,11Z,14Z)-OH(5S)/10:0); PA(20:4(6E,8Z,11Z,14Z)-OH(5S)/12:0); PA(20:4(6E,8Z,11Z,14Z)-OH(5S)/13:0); PA(20:4(6E,8Z,11Z,14Z)-OH(5S)/14:0); PA(20:4(6E,8Z,11Z,14Z)-OH(5S)/14:1(9Z)); PA(20:4(6E,8Z,11Z,14Z)-OH(5S)/15:0); PA(20:4(6E,8Z,11Z,14Z)-OH(5S)/16:0); PA(20:4(6E,8Z,11Z,14Z)-OH(5S)/16:1(9Z)); PA(20:4(6E,8Z,11Z,14Z)-OH(5S)/17:0); PA(20:4(6E,8Z,11Z,14Z)-OH(5S)/18:0); PA(20:4(6E,8Z,11Z,14Z)-OH(5S)/18:1(11Z)); PA(20:4(6E,8Z,11Z,14Z)-OH(5S)/18:1(9Z)); PA(20:4(6E,8Z,11Z,14Z)-OH(5S)/18:2(9Z,11Z)); PA(20:4(6E,8Z,11Z,14Z)-OH(5S)/18:2(9Z,12Z)); PA(20:4(6E,8Z,11Z,14Z)-OH(5S)/18:3(6Z,9Z,12Z)); PA(20:4(6E,8Z,11Z,14Z)-OH(5S)/18:3(9Z,12Z,15Z)); PA(20:4(6E,8Z,11Z,14Z)-OH(5S)/18:4(6Z,9Z,12Z,15Z)); PA(20:4(6E,8Z,11Z,14Z)-OH(5S)/19:0); PA(20:4(6E,8Z,11Z,14Z)-OH(5S)/19:2(10Z,13Z)); PA(20:4(6E,8Z,11Z,14Z)-OH(5S)/20:0); PA(20:4(6E,8Z,11Z,14Z)-OH(5S)/20:1(11Z)); PA(20:4(6E,8Z,11Z,14Z)-OH(5S)/20:2(11Z,14Z)); PA(20:4(6E,8Z,11Z,14Z)-OH(5S)/20:3(5Z,8Z,11Z)); PA(20:4(6E,8Z,11Z,14Z)-OH(5S)/20:3(8Z,11Z,14Z)); PA(20:4(6E,8Z,11Z,14Z)-OH(5S)/20:4(5Z,8Z,11Z,14Z)); PA(20:4(6E,8Z,11Z,14Z)-OH(5S)/20:4(8Z,11Z,14Z,17Z)); PA(20:4(6E,8Z,11Z,14Z)-OH(5S)/20:5(5Z,8Z,11Z,14Z,17Z)); PA(20:4(6E,8Z,11Z,14Z)-OH(5S)/21:0); PA(20:4(6E,8Z,11Z,14Z)-OH(5S)/22:0); PA(20:4(6E,8Z,11Z,14Z)-OH(5S)/22:1(13Z)); PA(20:4(6E,8Z,11Z,14Z)-OH(5S)/22:2(13Z,16Z)); PA(20:4(6E,8Z,11Z,14Z)-OH(5S)/22:4(7Z,10Z,13Z,16Z)); PA(20:4(6E,8Z,11Z,14Z)-OH(5S)/22:5(4Z,7Z,10Z,13Z,16Z)); PA(20:4(6E,8Z,11Z,14Z)-OH(5S)/22:5(7Z,10Z,13Z,16Z,19Z)); PA(20:4(6E,8Z,11Z,14Z)-OH(5S)/22:6(4Z,7Z,10Z,13Z,16Z,19Z)); PA(20:4(6E,8Z,11Z,14Z)-OH(5S)/24:0); PA(20:4(6E,8Z,11Z,14Z)-OH(5S)/24:1(15Z)); PA(20:4(6E,8Z,11Z,14Z)-OH(5S)/2:0); PA(20:4(6E,8Z,11Z,14Z)-OH(5S)/8:0); PA(20:4(6E,8Z,11Z,14Z)-OH(5S)/a-13:0); PA(20:4(6E,8Z,11Z,14Z)-OH(5S)/a-15:0); PA(20:4(6E,8Z,11Z,14Z)-OH(5S)/a-17:0); PA(20:4(6E,8Z,11Z,14Z)-OH(5S)/a-21:0); PA(20:4(6E,8Z,11Z,14Z)-OH(5S)/a-25:0); PA(20:4(6E,8Z,11Z,14Z)-OH(5S)/i-12:0); PA(20:4(6E,8Z,11Z,14Z)-OH(5S)/i-13:0); PA(20:4(6E,8Z,11Z,14Z)-OH(5S)/i-14:0); PA(20:4(6E,8Z,11Z,14Z)-OH(5S)/i-15:0); PA(20:4(6E,8Z,11Z,14Z)-OH(5S)/i-16:0); PA(20:4(6E,8Z,11Z,14Z)-OH(5S)/i-17:0); PA(20:4(6E,8Z,11Z,14Z)-OH(5S)/i-18:0); PA(20:4(6E,8Z,11Z,14Z)-OH(5S)/i-19:0); PA(20:4(6E,8Z,11Z,14Z)-OH(5S)/i-20:0); PA(20:4(6E,8Z,11Z,14Z)-OH(5S)/i-21:0); PA(20:4(6E,8Z,11Z,14Z)-OH(5S)/i-22:0); PA(20:4(6E,8Z,11Z,14Z)-OH(5S)/i-24:0); PA(20:4(6E,8Z,11Z,14Z)-OH(5S)/P-16:0); PA(20:4(6Z,8E,10E,14Z)-2OH(5S,12R)/10:0); PA(20:4(6Z,8E,10E,14Z)-2OH(5S,12R)/12:0); PA(20:4(6Z,8E,10E,14Z)-2OH(5S,12R)/13:0); PA(20:4(6Z,8E,10E,14Z)-2OH(5S,12R)/14:0); PA(20:4(6Z,8E,10E,14Z)-2OH(5S,12R)/14:1(9Z)); PA(20:4(6Z,8E,10E,14Z)-2OH(5S,12R)/15:0); PA(20:4(6Z,8E,10E,14Z)-2OH(5S,12R)/16:0); PA(20:4(6Z,8E,10E,14Z)-2OH(5S,12R)/16:1(9Z)); PA(20:4(6Z,8E,10E,14Z)-2OH(5S,12R)/17:0); PA(20:4(6Z,8E,10E,14Z)-2OH(5S,12R)/18:0); PA(20:4(6Z,8E,10E,14Z)-2OH(5S,12R)/18:1(11Z)); PA(20:4(6Z,8E,10E,14Z)-2OH(5S,12R)/18:1(9Z)); PA(20:4(6Z,8E,10E,14Z)-2OH(5S,12R)/18:2(9Z,11Z)); PA(20:4(6Z,8E,10E,14Z)-2OH(5S,12R)/18:2(9Z,12Z)); PA(20:4(6Z,8E,10E,14Z)-2OH(5S,12R)/18:3(6Z,9Z,12Z)); PA(20:4(6Z,8E,10E,14Z)-2OH(5S,12R)/18:3(9Z,12Z,15Z)); PA(20:4(6Z,8E,10E,14Z)-2OH(5S,12R)/18:4(6Z,9Z,12Z,15Z)); PA(20:4(6Z,8E,10E,14Z)-2OH(5S,12R)/19:0); PA(20:4(6Z,8E,10E,14Z)-2OH(5S,12R)/19:2(10Z,13Z)); PA(20:4(6Z,8E,10E,14Z)-2OH(5S,12R)/20:0); PA(20:4(6Z,8E,10E,14Z)-2OH(5S,12R)/20:1(11Z)); PA(20:4(6Z,8E,10E,14Z)-2OH(5S,12R)/20:2(11Z,14Z)); PA(20:4(6Z,8E,10E,14Z)-2OH(5S,12R)/20:3(5Z,8Z,11Z)); PA(20:4(6Z,8E,10E,14Z)-2OH(5S,12R)/20:3(8Z,11Z,14Z)); PA(20:4(6Z,8E,10E,14Z)-2OH(5S,12R)/20:4(5Z,8Z,11Z,14Z)); PA(20:4(6Z,8E,10E,14Z)-2OH(5S,12R)/20:4(8Z,11Z,14Z,17Z)); PA(20:4(6Z,8E,10E,14Z)-2OH(5S,12R)/20:5(5Z,8Z,11Z,14Z,17Z)); PA(20:4(6Z,8E,10E,14Z)-2OH(5S,12R)/21:0); PA(20:4(6Z,8E,10E,14Z)-2OH(5S,12R)/22:0); PA(20:4(6Z,8E,10E,14Z)-2OH(5S,12R)/22:1(13Z)); PA(20:4(6Z,8E,10E,14Z)-2OH(5S,12R)/22:2(13Z,16Z)); PA(20:4(6Z,8E,10E,14Z)-2OH(5S,12R)/22:4(7Z,10Z,13Z,16Z)); PA(20:4(6Z,8E,10E,14Z)-2OH(5S,12R)/22:5(4Z,7Z,10Z,13Z,16Z)); PA(20:4(6Z,8E,10E,14Z)-2OH(5S,12R)/22:5(7Z,10Z,13Z,16Z,19Z)); PA(20:4(6Z,8E,10E,14Z)-2OH(5S,12R)/22:6(4Z,7Z,10Z,13Z,16Z,19Z)); PA(20:4(6Z,8E,10E,14Z)-2OH(5S,12R)/24:0); PA(20:4(6Z,8E,10E,14Z)-2OH(5S,12R)/24:1(15Z)); PA(20:4(6Z,8E,10E,14Z)-2OH(5S,12R)/2:0); PA(20:4(6Z,8E,10E,14Z)-2OH(5S,12R)/8:0); PA(20:4(6Z,8E,10E,14Z)-2OH(5S,12R)/a-13:0); PA(20:4(6Z,8E,10E,14Z)-2OH(5S,12R)/a-15:0); PA(20:4(6Z,8E,10E,14Z)-2OH(5S,12R)/a-17:0); PA(20:4(6Z,8E,10E,14Z)-2OH(5S,12R)/a-21:0); PA(20:4(6Z,8E,10E,14Z)-2OH(5S,12R)/a-25:0); PA(20:4(6Z,8E,10E,14Z)-2OH(5S,12R)/i-12:0); PA(20:4(6Z,8E,10E,14Z)-2OH(5S,12R)/i-13:0); PA(20:4(6Z,8E,10E,14Z)-2OH(5S,12R)/i-14:0); PA(20:4(6Z,8E,10E,14Z)-2OH(5S,12R)/i-15:0); PA(20:4(6Z,8E,10E,14Z)-2OH(5S,12R)/i-16:0); PA(20:4(6Z,8E,10E,14Z)-2OH(5S,12R)/i-17:0); PA(20:4(6Z,8E,10E,14Z)-2OH(5S,12R)/i-18:0); PA(20:4(6Z,8E,10E,14Z)-2OH(5S,12R)/i-19:0); PA(20:4(6Z,8E,10E,14Z)-2OH(5S,12R)/i-20:0); PA(20:4(6Z,8E,10E,14Z)-2OH(5S,12R)/i-21:0); PA(20:4(6Z,8E,10E,14Z)-2OH(5S,12R)/i-22:0); PA(20:4(6Z,8E,10E,14Z)-2OH(5S,12R)/i-24:0); PA(20:4(6Z,8E,10E,14Z)-2OH(5S,12R)/P-16:0); PA(20:4(7E,9E,11Z,13E)-3OH(5S,6R,15S)/10:0); PA(20:4(7E,9E,11Z,13E)-3OH(5S,6R,15S)/12:0); PA(20:4(7E,9E,11Z,13E)-3OH(5S,6R,15S)/13:0); PA(20:4(7E,9E,11Z,13E)-3OH(5S,6R,15S)/14:0); PA(20:4(7E,9E,11Z,13E)-3OH(5S,6R,15S)/14:1(9Z)); PA(20:4(7E,9E,11Z,13E)-3OH(5S,6R,15S)/15:0); PA(20:4(7E,9E,11Z,13E)-3OH(5S,6R,15S)/16:0); PA(20:4(7E,9E,11Z,13E)-3OH(5S,6R,15S)/16:1(9Z)); PA(20:4(7E,9E,11Z,13E)-3OH(5S,6R,15S)/17:0); PA(20:4(7E,9E,11Z,13E)-3OH(5S,6R,15S)/18:0); PA(20:4(7E,9E,11Z,13E)-3OH(5S,6R,15S)/18:1(11Z)); PA(20:4(7E,9E,11Z,13E)-3OH(5S,6R,15S)/18:1(9Z)); PA(20:4(7E,9E,11Z,13E)-3OH(5S,6R,15S)/18:2(9Z,11Z)); PA(20:4(7E,9E,11Z,13E)-3OH(5S,6R,15S)/18:2(9Z,12Z)); PA(20:4(7E,9E,11Z,13E)-3OH(5S,6R,15S)/18:3(6Z,9Z,12Z)); PA(20:4(7E,9E,11Z,13E)-3OH(5S,6R,15S)/18:3(9Z,12Z,15Z)); PA(20:4(7E,9E,11Z,13E)-3OH(5S,6R,15S)/18:4(6Z,9Z,12Z,15Z)); PA(20:4(7E,9E,11Z,13E)-3OH(5S,6R,15S)/19:0); PA(20:4(7E,9E,11Z,13E)-3OH(5S,6R,15S)/19:2(10Z,13Z)); PA(20:4(7E,9E,11Z,13E)-3OH(5S,6R,15S)/20:0); PA(20:4(7E,9E,11Z,13E)-3OH(5S,6R,15S)/20:1(11Z)); PA(20:4(7E,9E,11Z,13E)-3OH(5S,6R,15S)/20:2(11Z,14Z)); PA(20:4(7E,9E,11Z,13E)-3OH(5S,6R,15S)/20:3(5Z,8Z,11Z)); PA(20:4(7E,9E,11Z,13E)-3OH(5S,6R,15S)/20:3(8Z,11Z,14Z)); PA(20:4(7E,9E,11Z,13E)-3OH(5S,6R,15S)/20:4(5Z,8Z,11Z,14Z)); PA(20:4(7E,9E,11Z,13E)-3OH(5S,6R,15S)/20:4(8Z,11Z,14Z,17Z)); PA(20:4(7E,9E,11Z,13E)-3OH(5S,6R,15S)/20:5(5Z,8Z,11Z,14Z,17Z)); PA(20:4(7E,9E,11Z,13E)-3OH(5S,6R,15S)/21:0); PA(20:4(7E,9E,11Z,13E)-3OH(5S,6R,15S)/22:0); PA(20:4(7E,9E,11Z,13E)-3OH(5S,6R,15S)/22:1(13Z)); PA(20:4(7E,9E,11Z,13E)-3OH(5S,6R,15S)/22:2(13Z,16Z)); PA(20:4(7E,9E,11Z,13E)-3OH(5S,6R,15S)/22:4(7Z,10Z,13Z,16Z)); PA(20:4(7E,9E,11Z,13E)-3OH(5S,6R,15S)/22:5(4Z,7Z,10Z,13Z,16Z)); PA(20:4(7E,9E,11Z,13E)-3OH(5S,6R,15S)/22:5(7Z,10Z,13Z,16Z,19Z)); PA(20:4(7E,9E,11Z,13E)-3OH(5S,6R,15S)/22:6(4Z,7Z,10Z,13Z,16Z,19Z)); PA(20:4(7E,9E,11Z,13E)-3OH(5S,6R,15S)/24:0); PA(20:4(7E,9E,11Z,13E)-3OH(5S,6R,15S)/24:1(15Z)); PA(20:4(7E,9E,11Z,13E)-3OH(5S,6R,15S)/2:0); PA(20:4(7E,9E,11Z,13E)-3OH(5S,6R,15S)/8:0); PA(20:4(7E,9E,11Z,13E)-3OH(5S,6R,15S)/a-13:0); PA(20:4(7E,9E,11Z,13E)-3OH(5S,6R,15S)/a-15:0); PA(20:4(7E,9E,11Z,13E)-3OH(5S,6R,15S)/a-17:0); PA(20:4(7E,9E,11Z,13E)-3OH(5S,6R,15S)/a-21:0); PA(20:4(7E,9E,11Z,13E)-3OH(5S,6R,15S)/a-25:0); PA(20:4(7E,9E,11Z,13E)-3OH(5S,6R,15S)/i-12:0); PA(20:4(7E,9E,11Z,13E)-3OH(5S,6R,15S)/i-13:0); PA(20:4(7E,9E,11Z,13E)-3OH(5S,6R,15S)/i-14:0); PA(20:4(7E,9E,11Z,13E)-3OH(5S,6R,15S)/i-15:0); PA(20:4(7E,9E,11Z,13E)-3OH(5S,6R,15S)/i-16:0); PA(20:4(7E,9E,11Z,13E)-3OH(5S,6R,15S)/i-17:0); PA(20:4(7E,9E,11Z,13E)-3OH(5S,6R,15S)/i-18:0); PA(20:4(7E,9E,11Z,13E)-3OH(5S,6R,15S)/i-19:0); PA(20:4(7E,9E,11Z,13E)-3OH(5S,6R,15S)/i-20:0); PA(20:4(7E,9E,11Z,13E)-3OH(5S,6R,15S)/i-21:0); PA(20:4(7E,9E,11Z,13E)-3OH(5S,6R,15S)/i-22:0); PA(20:4(7E,9E,11Z,13E)-3OH(5S,6R,15S)/i-24:0); PA(20:4(7E,9E,11Z,13E)-3OH(5S,6R,15S)/P-16:0); PA(20:4(8Z,11Z,14Z,17Z)-2OH(5S,6R)/10:0); PA(20:4(8Z,11Z,14Z,17Z)-2OH(5S,6R)/12:0); PA(20:4(8Z,11Z,14Z,17Z)-2OH(5S,6R)/13:0); PA(20:4(8Z,11Z,14Z,17Z)-2OH(5S,6R)/14:0); PA(20:4(8Z,11Z,14Z,17Z)-2OH(5S,6R)/14:1(9Z)); PA(20:4(8Z,11Z,14Z,17Z)-2OH(5S,6R)/15:0); PA(20:4(8Z,11Z,14Z,17Z)-2OH(5S,6R)/16:0); PA(20:4(8Z,11Z,14Z,17Z)-2OH(5S,6R)/16:1(9Z)); PA(20:4(8Z,11Z,14Z,17Z)-2OH(5S,6R)/17:0); PA(20:4(8Z,11Z,14Z,17Z)-2OH(5S,6R)/18:0); PA(20:4(8Z,11Z,14Z,17Z)-2OH(5S,6R)/18:1(11Z)); PA(20:4(8Z,11Z,14Z,17Z)-2OH(5S,6R)/18:1(9Z)); PA(20:4(8Z,11Z,14Z,17Z)-2OH(5S,6R)/18:2(9Z,11Z)); PA(20:4(8Z,11Z,14Z,17Z)-2OH(5S,6R)/18:2(9Z,12Z)); PA(20:4(8Z,11Z,14Z,17Z)-2OH(5S,6R)/18:3(6Z,9Z,12Z)); PA(20:4(8Z,11Z,14Z,17Z)-2OH(5S,6R)/18:3(9Z,12Z,15Z)); PA(20:4(8Z,11Z,14Z,17Z)-2OH(5S,6R)/18:4(6Z,9Z,12Z,15Z)); PA(20:4(8Z,11Z,14Z,17Z)-2OH(5S,6R)/19:0); PA(20:4(8Z,11Z,14Z,17Z)-2OH(5S,6R)/19:2(10Z,13Z)); PA(20:4(8Z,11Z,14Z,17Z)-2OH(5S,6R)/20:0); PA(20:4(8Z,11Z,14Z,17Z)-2OH(5S,6R)/20:1(11Z)); PA(20:4(8Z,11Z,14Z,17Z)-2OH(5S,6R)/20:2(11Z,14Z)); PA(20:4(8Z,11Z,14Z,17Z)-2OH(5S,6R)/20:3(5Z,8Z,11Z)); PA(20:4(8Z,11Z,14Z,17Z)-2OH(5S,6R)/20:3(8Z,11Z,14Z)); PA(20:4(8Z,11Z,14Z,17Z)-2OH(5S,6R)/20:4(5Z,8Z,11Z,14Z)); PA(20:4(8Z,11Z,14Z,17Z)-2OH(5S,6R)/20:4(8Z,11Z,14Z,17Z)); PA(20:4(8Z,11Z,14Z,17Z)-2OH(5S,6R)/20:5(5Z,8Z,11Z,14Z,17Z)); PA(20:4(8Z,11Z,14Z,17Z)-2OH(5S,6R)/21:0); PA(20:4(8Z,11Z,14Z,17Z)-2OH(5S,6R)/22:0); PA(20:4(8Z,11Z,14Z,17Z)-2OH(5S,6R)/22:1(13Z)); PA(20:4(8Z,11Z,14Z,17Z)-2OH(5S,6R)/22:2(13Z,16Z)); PA(20:4(8Z,11Z,14Z,17Z)-2OH(5S,6R)/22:4(7Z,10Z,13Z,16Z)); PA(20:4(8Z,11Z,14Z,17Z)-2OH(5S,6R)/22:5(4Z,7Z,10Z,13Z,16Z)); PA(20:4(8Z,11Z,14Z,17Z)-2OH(5S,6R)/22:5(7Z,10Z,13Z,16Z,19Z)); PA(20:4(8Z,11Z,14Z,17Z)-2OH(5S,6R)/22:6(4Z,7Z,10Z,13Z,16Z,19Z)); PA(20:4(8Z,11Z,14Z,17Z)-2OH(5S,6R)/24:0); PA(20:4(8Z,11Z,14Z,17Z)-2OH(5S,6R)/24:1(15Z)); PA(20:4(8Z,11Z,14Z,17Z)-2OH(5S,6R)/2:0); PA(20:4(8Z,11Z,14Z,17Z)-2OH(5S,6R)/8:0); PA(20:4(8Z,11Z,14Z,17Z)-2OH(5S,6R)/a-13:0); PA(20:4(8Z,11Z,14Z,17Z)-2OH(5S,6R)/a-15:0); PA(20:4(8Z,11Z,14Z,17Z)-2OH(5S,6R)/a-17:0); PA(20:4(8Z,11Z,14Z,17Z)-2OH(5S,6R)/a-21:0); PA(20:4(8Z,11Z,14Z,17Z)-2OH(5S,6R)/a-25:0); PA(20:4(8Z,11Z,14Z,17Z)-2OH(5S,6R)/i-12:0); PA(20:4(8Z,11Z,14Z,17Z)-2OH(5S,6R)/i-13:0); PA(20:4(8Z,11Z,14Z,17Z)-2OH(5S,6R)/i-14:0); PA(20:4(8Z,11Z,14Z,17Z)-2OH(5S,6R)/i-15:0); PA(20:4(8Z,11Z,14Z,17Z)-2OH(5S,6R)/i-16:0); PA(20:4(8Z,11Z,14Z,17Z)-2OH(5S,6R)/i-17:0); PA(20:4(8Z,11Z,14Z,17Z)-2OH(5S,6R)/i-18:0); PA(20:4(8Z,11Z,14Z,17Z)-2OH(5S,6R)/i-19:0); PA(20:4(8Z,11Z,14Z,17Z)-2OH(5S,6R)/i-20:0); PA(20:4(8Z,11Z,14Z,17Z)-2OH(5S,6R)/i-21:0); PA(20:4(8Z,11Z,14Z,17Z)-2OH(5S,6R)/i-22:0); PA(20:4(8Z,11Z,14Z,17Z)-2OH(5S,6R)/i-24:0); PA(20:4(8Z,11Z,14Z,17Z)-2OH(5S,6R)/P-16:0); PA(20:4(8Z,11Z,14Z,17Z)/14:0); PA(20:4(8Z,11Z,14Z,17Z)/14:1(9Z)); PA(20:4(8Z,11Z,14Z,17Z)/15:0); PA(20:4(8Z,11Z,14Z,17Z)/16:0); PA(20:4(8Z,11Z,14Z,17Z)/16:1(9Z)); PA(20:4(8Z,11Z,14Z,17Z)/18:0); PA(20:4(8Z,11Z,14Z,17Z)/18:1(11Z)); PA(20:4(8Z,11Z,14Z,17Z)/18:1(12Z)-2OH(9,10)); PA(20:4(8Z,11Z,14Z,17Z)/18:1(12Z)-O(9S,10R)); PA(20:4(8Z,11Z,14Z,17Z)/18:1(9Z)); PA(20:4(8Z,11Z,14Z,17Z)/18:1(9Z)-O(12,13)); PA(20:4(8Z,11Z,14Z,17Z)/18:2(10E,12Z)+=O(9)); PA(20:4(8Z,11Z,14Z,17Z)/18:2(9Z,11E)+=O(13)); PA(20:4(8Z,11Z,14Z,17Z)/18:2(9Z,12Z)); PA(20:4(8Z,11Z,14Z,17Z)/18:3(10,12,15)-OH(9)); PA(20:4(8Z,11Z,14Z,17Z)/18:3(6Z,9Z,12Z)); PA(20:4(8Z,11Z,14Z,17Z)/18:3(9,11,15)-OH(13)); PA(20:4(8Z,11Z,14Z,17Z)/18:3(9Z,12Z,15Z)); PA(20:4(8Z,11Z,14Z,17Z)/18:4(6Z,9Z,12Z,15Z)); PA(20:4(8Z,11Z,14Z,17Z)/20:0); PA(20:4(8Z,11Z,14Z,17Z)/20:1(11Z)); PA(20:4(8Z,11Z,14Z,17Z)/20:2(11Z,14Z)); PA(20:4(8Z,11Z,14Z,17Z)/20:3(5Z,11Z,14Z)-O(8,9)); PA(20:4(8Z,11Z,14Z,17Z)/20:3(5Z,8Z,11Z)); PA(20:4(8Z,11Z,14Z,17Z)/20:3(5Z,8Z,11Z)-O(14R,15S)); PA(20:4(8Z,11Z,14Z,17Z)/20:3(5Z,8Z,14Z)-O(11S,12R)); PA(20:4(8Z,11Z,14Z,17Z)/20:3(6,8,11)-OH(5)); PA(20:4(8Z,11Z,14Z,17Z)/20:3(8Z,11Z,14Z)); PA(20:4(8Z,11Z,14Z,17Z)/20:3(8Z,11Z,14Z)-2OH(5,6)); PA(20:4(8Z,11Z,14Z,17Z)/20:3(8Z,11Z,14Z)-O(5,6)); PA(20:4(8Z,11Z,14Z,17Z)/20:4(5E,8Z,12Z,14Z)-OH(11R)); PA(20:4(8Z,11Z,14Z,17Z)/20:4(5Z,7E,11Z,14Z)-OH(9)); PA(20:4(8Z,11Z,14Z,17Z)/20:4(5Z,8Z,10E,14Z)-OH(12S)); PA(20:4(8Z,11Z,14Z,17Z)/20:4(5Z,8Z,11Z,13E)+=O(15)); PA(20:4(8Z,11Z,14Z,17Z)/20:4(5Z,8Z,11Z,13E)-OH(15S)); PA(20:4(8Z,11Z,14Z,17Z)/20:4(5Z,8Z,11Z,14Z)); PA(20:4(8Z,11Z,14Z,17Z)/20:4(5Z,8Z,11Z,14Z)-OH(16R)); PA(20:4(8Z,11Z,14Z,17Z)/20:4(5Z,8Z,11Z,14Z)-OH(17)); PA(20:4(8Z,11Z,14Z,17Z)/20:4(5Z,8Z,11Z,14Z)-OH(18R)); PA(20:4(8Z,11Z,14Z,17Z)/20:4(5Z,8Z,11Z,14Z)-OH(19S)); PA(20:4(8Z,11Z,14Z,17Z)/20:4(5Z,8Z,11Z,14Z)-OH(20)); PA(20:4(8Z,11Z,14Z,17Z)/20:4(6E,8Z,11Z,13E)-2OH(5S,15S)); PA(20:4(8Z,11Z,14Z,17Z)/20:4(6E,8Z,11Z,14Z)+=O(5)); PA(20:4(8Z,11Z,14Z,17Z)/20:4(6E,8Z,11Z,14Z)-OH(5S)); PA(20:4(8Z,11Z,14Z,17Z)/20:4(6Z,8E,10E,14Z)-2OH(5S,12R)); PA(20:4(8Z,11Z,14Z,17Z)/20:4(7E,9E,11Z,13E)-3OH(5S,6R,15S)); PA(20:4(8Z,11Z,14Z,17Z)/20:4(8Z,11Z,14Z,17Z)); PA(20:4(8Z,11Z,14Z,17Z)/20:4(8Z,11Z,14Z,17Z)-2OH(5S,6R)); PA(20:4(8Z,11Z,14Z,17Z)/20:5(5Z,8Z,10E,14Z,17Z)-OH(12)); PA(20:4(8Z,11Z,14Z,17Z)/20:5(5Z,8Z,11Z,14Z,16E)-OH(18)); PA(20:4(8Z,11Z,14Z,17Z)/20:5(5Z,8Z,11Z,14Z,16E)-OH(18R)); PA(20:4(8Z,11Z,14Z,17Z)/20:5(5Z,8Z,11Z,14Z,17Z)); PA(20:4(8Z,11Z,14Z,17Z)/20:5(6E,8Z,11Z,14Z,17Z)-OH(5)); PA(20:4(8Z,11Z,14Z,17Z)/20:5(7Z,9Z,11E,13E,17Z)-3OH(5,6,15)); PA(20:4(8Z,11Z,14Z,17Z)/22:0); PA(20:4(8Z,11Z,14Z,17Z)/22:1(13Z)); PA(20:4(8Z,11Z,14Z,17Z)/22:2(13Z,16Z)); PA(20:4(8Z,11Z,14Z,17Z)/22:4(7Z,10Z,13Z,16Z)); PA(20:4(8Z,11Z,14Z,17Z)/22:5(4Z,7Z,10Z,13Z,16Z)); PA(20:4(8Z,11Z,14Z,17Z)/22:5(4Z,7Z,10Z,13Z,19Z)-O(16,17)); PA(20:4(8Z,11Z,14Z,17Z)/22:5(7Z,10Z,13Z,16Z,19Z)); PA(20:4(8Z,11Z,14Z,17Z)/22:6(4Z,7Z,10Z,12E,16Z,19Z)-OH(14)); PA(20:4(8Z,11Z,14Z,17Z)/22:6(4Z,7Z,10Z,13E,15E,19Z)-OH(17)); PA(20:4(8Z,11Z,14Z,17Z)/22:6(4Z,7Z,10Z,13Z,16Z,19Z)); PA(20:4(8Z,11Z,14Z,17Z)/22:6(4Z,7Z,11E,13Z,15E,19Z)-2OH(10S,17)); PA(20:4(8Z,11Z,14Z,17Z)/22:6(4Z,8Z,10Z,13Z,16Z,19Z)-OH(7)); PA(20:4(8Z,11Z,14Z,17Z)/22:6(5Z,7Z,10Z,13Z,16Z,19Z)-OH(4)); PA(20:4(8Z,11Z,14Z,17Z)/22:6(5Z,8E,10Z,13Z,15E,19Z)-2OH(7S, 17S)); PA(20:4(8Z,11Z,14Z,17Z)/24:0); PA(20:4(8Z,11Z,14Z,17Z)/24:1(15Z)); PA(20:4(8Z,11Z,14Z,17Z)/5-iso PGF2VI); PA(20:4(8Z,11Z,14Z,17Z)/6 keto-PGF1alpha); PA(20:4(8Z,11Z,14Z,17Z)/LTE4); PA(20:4(8Z,11Z,14Z,17Z)/PGD1); PA(20:4(8Z,11Z,14Z,17Z)/PGD2); PA(20:4(8Z,11Z,14Z,17Z)/PGE1); PA(20:4(8Z,11Z,14Z,17Z)/PGE2); PA(20:4(8Z,11Z,14Z,17Z)/PGF1alpha); PA(20:4(8Z,11Z,14Z,17Z)/PGF2alpha); PA(20:4(8Z,11Z,14Z,17Z)/PGJ2); PA(20:4(8Z,11Z,14Z,17Z)/TXB2); PA(20:5(5Z,8Z,10E,14Z,17Z)-OH(12)/10:0); PA(20:5(5Z,8Z,10E,14Z,17Z)-OH(12)/12:0); PA(20:5(5Z,8Z,10E,14Z,17Z)-OH(12)/13:0); PA(20:5(5Z,8Z,10E,14Z,17Z)-OH(12)/14:0); PA(20:5(5Z,8Z,10E,14Z,17Z)-OH(12)/14:1(9Z)); PA(20:5(5Z,8Z,10E,14Z,17Z)-OH(12)/15:0); PA(20:5(5Z,8Z,10E,14Z,17Z)-OH(12)/16:0); PA(20:5(5Z,8Z,10E,14Z,17Z)-OH(12)/16:1(9Z)); PA(20:5(5Z,8Z,10E,14Z,17Z)-OH(12)/17:0); PA(20:5(5Z,8Z,10E,14Z,17Z)-OH(12)/18:0); PA(20:5(5Z,8Z,10E,14Z,17Z)-OH(12)/18:1(11Z)); PA(20:5(5Z,8Z,10E,14Z,17Z)-OH(12)/18:1(9Z)); PA(20:5(5Z,8Z,10E,14Z,17Z)-OH(12)/18:2(9Z,11Z)); PA(20:5(5Z,8Z,10E,14Z,17Z)-OH(12)/18:2(9Z,12Z)); PA(20:5(5Z,8Z,10E,14Z,17Z)-OH(12)/18:3(6Z,9Z,12Z)); PA(20:5(5Z,8Z,10E,14Z,17Z)-OH(12)/18:3(9Z,12Z,15Z)); PA(20:5(5Z,8Z,10E,14Z,17Z)-OH(12)/18:4(6Z,9Z,12Z,15Z)); PA(20:5(5Z,8Z,10E,14Z,17Z)-OH(12)/19:0); PA(20:5(5Z,8Z,10E,14Z,17Z)-OH(12)/19:2(10Z,13Z)); PA(20:5(5Z,8Z,10E,14Z,17Z)-OH(12)/20:0)